One subsystem of The Consensus Genome-Scale Metabolic Model of Yeast (hongzhonglu/digital_cell_course), a genome-scale metabolic model of Saccharomyces cerevisiae S288C: 24 reactions and 20 genes.

reaction | equation | compartment | EC | gene rule | PMID
aspartate kinase | ATP + L-aspartate -> 4-phospho-L-aspartate + ADP | cytoplasm | 2.7.2.4 | HOM3 [YER052C] | 9315655
aspartate-semialdehyde dehydrogenase | 4-phospho-L-aspartate + H+ + NADPH -> L-aspartate 4-semialdehyde + NADP(+) + phosphate | cytoplasm | 1.2.1.11 | HOM2 [YDR158W] | 2570346
homoserine dehydrogenase (NADH) | H+ + L-aspartate 4-semialdehyde + NADH -> L-homoserine + NAD | cytoplasm | 1.1.1.3 | HOM6 [YJR139C] | 8500624, 11341914
homoserine kinase | ATP + L-homoserine -> ADP + H+ + O-phospho-L-homoserine | cytoplasm | 2.7.1.39 | THR1 [YHR025W] | 8973190
threonine synthase | H2O + O-phospho-L-homoserine -> L-threonine + phosphate | cytoplasm | 4.2.3.1 | THR4 [YCR053W] | 8082795
threonine aldolase | L-threonine -> acetaldehyde + L-glycine | cytoplasm | 4.1.2.48 | GLY1 [YEL046C] | 9151955
glycine hydroxymethyltransferase | L-serine + THF <-> 5,10-methylenetetrahydrofolate + H2O + L-glycine | cytoplasm | 2.1.2.1 | SHM2 [YLR058C] | 8852837
homoserine dehydrogenase (NADP) | H+ + L-aspartate 4-semialdehyde + NADPH -> L-homoserine + NADP(+) | cytoplasm | 1.1.1.3 | HOM6 [YJR139C] | 8500624
L-allo-threonine dehydrogenase | L-allothreonine + NADP(+) <-> H+ + L-2-amino-3-oxobutanoate + NADPH | cytoplasm | 1.1.1.381 | ORA1 [YMR226C] | 12535615
glycine C-acetyltransferase | coenzyme A + L-2-amino-3-oxobutanoate -> acetyl-CoA + L-glycine | cytoplasm | - | - | 3086094
L-2-amino-3-oxobutanoate decarboxylation (spontaneous) | H+ + L-2-amino-3-oxobutanoate -> aminoacetone + carbon dioxide | cytoplasm | - | - | -
Aminoacetone:oxygen oxidoreductase(deaminating)(flavin-containing) | aminoacetone + H2O + oxygen -> ammonium + hydrogen peroxide + methylglyoxal | cytoplasm | - | - | 3086094
L-serine dehydrogenase | L-serine + NADP(+) -> H+ + L-alpha-formylglycine + NADPH | cytoplasm | 1.1.1.381 | ORA1 [YMR226C] | 12535615
glycine hydroxymethyltransferase | L-serine + THF <-> 5,10-methylenetetrahydrofolate + H2O + L-glycine | mitochondrion | 2.1.2.1 | SHM1 [YBR263W] | 22672422, 8852837
glycine cleavage system | L-glycine + NAD + THF -> 5,10-methylenetetrahydrofolate + ammonium + carbon dioxide + NADH | mitochondrion | 1.4.4.2, 1.8.1.4, 2.1.2.10 | GCV3 [YAL044C] and GCV1 [YDR019C] and LPD1 [YFL018C] and GCV2 [YMR189W] | -
glycine-cleavage complex (lipoamide) | dihydrolipoamide + NAD -> H+ + lipoamide + NADH | mitochondrion | 1.2.4.2, 1.4.4.2, 1.8.1.4, 2.1.2.10, 2.3.1.61 | (GCV3 [YAL044C] and GCV1 [YDR019C] and LPD1 [YFL018C] and GCV2 [YMR189W]) or (KGD2 [YDR148C] and LPD1 [YFL018C] and KGD1 [YIL125W]) | -
L-allo-threonine aldolase | L-allothreonine -> acetaldehyde + L-glycine | cytoplasm | 4.1.2.48 | GLY1 [YEL046C] | 9151955
phosphoglycerate dehydrogenase | 3-phosphonato-D-glycerate(3-) + NAD -> 3-phospho-hydroxypyruvate + H+ + NADH | cytoplasm | 1.1.1.399, 1.1.1.95 | SER3 [YER081W] or SER33 [YIL074C] | 12525494
phosphoserine transaminase | 3-phospho-hydroxypyruvate + L-glutamate -> 2-oxoglutarate + 3-phospho-serine | cytoplasm | 2.6.1.52 | SER1 [YOR184W] | 8017107
phosphoglycerate dehydrogenase | NAD + 2-hydroxyglutarate <-> 2-oxoglutarate + H+ + NADH | cytoplasm | 1.1.1.95 | SER33 [YIL074C] or SER3 [YER081W] | -
phosphoserine phosphatase (L-serine) | 3-phospho-serine + H2O -> L-serine + phosphate | cytoplasm | 3.1.3.3 | SER2 [YGR208W] | 1326413
cystathionine beta-synthase | L-homocysteine + L-serine -> H2O + L-cystathionine | cytoplasm | 4.2.1.22 | CYS4 [YGR155W] | 10766767
acid phosphatase / phosphotransferase | H2O + O-phospho-L-threonine -> L-threonine + phosphate | cytoplasm | 3.1.3.- | - | -
D-O-Phosphoserine phosphohydrolase | H2O + O-phosphonatooxy-D-serine(2-) <-> phosphate + D-Serine | cytoplasm | 3.1.3.3 | - | -

Genes: HOM3, HOM2, CYS4, GCV3, GCV1, LPD1, GCV2, SHM2, SHM1, KGD2, KGD1, HOM6, THR1, GLY1, ORA1, SER3, SER33, SER2, SER1, THR4

Subsystem: Glycine, serine and threonine metabolism